Pathway: Nicotinate and nicotinamide metabolism - Chlamydia trachomatis Ia/SotonIa3
KEGG pathway ctrj00760
Organism: Chlamydia trachomatis Ia/SotonIa3 (Prokaryotes > Bacteria > Chlamydiota > Chlamydia)
Projected from a reference pathway through KEGG orthologs, so not all of it need apply to this organism.
Class: Metabolism > Metabolism of cofactors and vitamins

Reactions:
- Nicotinate D-ribonucleotide => Nicotinate D-ribonucleoside. Nicotinate D-ribonucleotide + H2O <=> Nicotinate D-ribonucleoside + Orthophosphate (R03346, EC 3.1.3.5). Catalysed by 5'/3'-nucleotidase: SOTONIA3_00227.
- Nicotinamide D-ribonucleotide => Nicotinamide-beta-riboside. Nicotinamide D-ribonucleotide + H2O <=> Nicotinamide-beta-riboside + Orthophosphate (R02323, EC 3.1.3.5). Catalysed by 5'/3'-nucleotidase: SOTONIA3_00227.
